Pyruvate metabolism in Escherichia coli DEC3C
Subsystem of AGORA2 Escherichia coli DEC3C, a genome-scale metabolic model of Escherichia coli DEC3C, version 2.01. It holds 35 reactions and 68 genes.

1. S-(2-Hydroxyacyl)glutathione hydrolase
   H2O + S-(2-Hydroxyacyl)glutathione ⇌ 2-Hydroxy carboxylate + Reduced glutathione  (cytosol)
   Genes: WP_000286494.1

2. Lactoylglutathione Lyase, EC 4.4.1.5
   Reduced glutathione + methylglyoxal → (R)-S-lactoylglutathionate(1-)  (cytosol)
   Genes: WP_001237796.1 or BC35_RS13505

3. Hydroxyacylglutathione Hydrolase, EC 3.1.2.6
   H2O + (R)-S-lactoylglutathionate(1-) → Reduced glutathione + H+ + D-lactate  (cytosol)
   Genes: (BC35_RS02880 or WP_001052715.1) or WP_000286494.1

4. D-Lactate dehydrogenase irreversible, EC 1.1.2.4, 1.1.2.5
   2 Ferricytochrome c + D-lactate → 2 Ferrocytochrome C + 2 H+ + Pyruvate  (cytosol)
   Genes: BC35_RS10570 or BC35_RS14765 or WP_000097342.1

5. 2-aceto-2-hydroxybutanoate synthase, EC 2.2.1.6
   2-Oxobutanoate + H+ + Pyruvate → (S)-2-Aceto-2-hydroxybutanoate + CO2  (cytosol)
   Genes: WP_000168421.1 or WP_000751612.1

6. 4-hydroxy-2-oxohexanoate pyruvate-lyase (propanal-forming)
   Propanal + Pyruvate ⇌ 4-Hydroxy-2-oxohexanoate  (cytosol)
   Genes: WP_001013510.1 or BC35_RS22385

7. D-Lactate Dehydrogenase, EC 1.1.1.28
   D-lactate + NAD+ ⇌ H+ + NADH + Pyruvate  (cytosol)
   Genes: (WP_000097342.1 or BC35_RS14765 or BC35_RS10570) or (BC35_RS14765 or WP_000097342.1 or BC35_RS10570)

8. pyruvate formate lyase, EC 2.3.1.54
   CoA + Pyruvate → Acetyl-CoA + Formate  (cytosol)
   Genes: (BC35_RS19570 or BC35_RS06040 or BC35_RS01575) or (BC35_RS01570 or BC35_RS19980 or BC35_RS19575)

9. acetaldehyde dehydrogenase (acetylating), EC 1.2.1.10
   Acetaldehyde + CoA + NAD+ ⇌ Acetyl-CoA + H+ + NADH  (cytosol)
   Genes: BC35_RS15825 or BC35_RS09085 or WP_000044300.1

10. Acetyl-CoA:carbon-dioxide ligase (ADP-forming), EC 6.4.1.2
   Acetyl-CoA + Carboxybiotin-carboxyl-carrier protein → Holocarboxylase (biotin covalent bound to Lys residue of apoC) + Malonyl-CoA  (cytosol)
   Genes: BC35_RS23070 and BC35_RS0127440

11. Pyruvate-flavodoxin oxidoreductase (EC 1.2.7.-), EC 1.2.7.1
   Acetyl-CoA + CO2 + Reduced ferredoxin ⇌ CoA + Oxidized ferredoxin + H+ + Pyruvate  (cytosol)
   Genes: BC35_RS14755

12. pyruvate oxidase, EC 1.2.2.2
   H2O + Pyruvate + Ubiquinone-8 → Acetate + CO2 + Ubiquinol-8  (cytosol)
   Genes: BC35_RS19715

13. acetate kinase, EC 2.7.2.1
   Acetate + ATP ⇌ Acetyl phosphate + ADP  (cytosol)
   Genes: (BC35_RS06035 or BC35_RS09770 or WP_000095707.1) or (BC35_RS06035 or WP_001301837.1)

14. acylphosphatase (2), EC 3.6.1.7
   Acetyl phosphate + H2O → Acetate + H+ + phosphate  (cytosol)
   Genes: BC35_RS19250

15. Pyrophosphate:acetate phosphotransferase
   Acetate + Diphosphate → Acetyl phosphate + phosphate  (cytosol)
   Genes: WP_000661633.1 or BC35_RS21555 or WP_000855395.1 or WP_000038002.1 or BC35_RS22550

16. phosphotransacetylase, EC 2.3.1.8
   Acetyl-CoA + phosphate ⇌ Acetyl phosphate + CoA  (cytosol)
   Genes: WP_000582946.1 or BC35_RS09765 or WP_000086716.1

17. pyruvate oxidase, EC 1.2.3.3
   H+ + O2 + phosphate + Pyruvate → Acetyl phosphate + CO2 + Hydrogen peroxide  (cytosol)
   Genes: WP_000815358.1

18. Formate-hydrogen lyase, EC 1.2.1.2, 1.12.1.2
   Formate + H+ → CO2 + Hydrogen  (cytosol)

19. D-lactate dehydrogenase, EC 1.1.2.4
   D-lactate + Ubiquinone-8 → Pyruvate + Ubiquinol-8  (cytosol)
   Genes: BC35_RS14765 or WP_000097342.1 or BC35_RS10570

20. aldehyde dehydrogenase (aminoacetaldehyde, nad[c]), EC 1.2.1.3
   Aminoacetaldehyde + H2O + NAD+ ⇌ Glycine + 2 H+ + NADH  (cytosol)
   Genes: WP_000048659.1 or WP_001075665.1 or WP_000115947.1 or WP_001301920.1

21. (R)-Acetoin racemase
   (R)-Acetoin ⇌ (S)-Acetoin  (cytosol)
   Genes: BC35_RS05070 or WP_000816280.1

22. 2-Oxogluterate synthase, EC 1.2.4.2, 1.8.1.4, 2.3.1.61
   CO2 + NADH + Succinyl-CoA → 2-Oxoglutarate + CoA + NAD+  (cytosol)
   Genes: BC35_RS20705 or BC35_RS20700

23. alcohol dehydrogenase (glycerol), EC 1.1.1.1
   D-Glyceraldehyde + H+ + NADH ⇌ Glycerol + NAD+  (cytosol)
   Genes: (BC35_RS24520 or BC35_RS15125 or BC35_RS15825 or BC35_RS22510 or BC35_RS03910) or WP_001186359.1

24. Alcohol Dehydrogenase (L-Lactaldehyde), EC 1.1.1.21, 1.1.1.6
   (S)-lactaldehyde + NAD+ → H+ + methylglyoxal + NADH  (cytosol)
   Genes: WP_001186359.1

25. Lactaldehyde Dehydrogenase, EC 1.2.1.22
   H2O + (S)-lactaldehyde + NAD+ → 2 H+ + L-lactate + NADH  (cytosol)
   Genes: BC35_RS03920 or BC35_RS14845

26. S lactate acetaldehyde lyase formate forming
   L-lactate → Acetaldehyde + Formate  (cytosol)
   Genes: BC35_RS24050

27. L-Lactate dehydrogenase, irreversible
   2 Ferricytochrome c + L-lactate → 2 Ferrocytochrome C + 2 H+ + Pyruvate  (cytosol)
   Genes: BC35_RS03830

28. L-Lactate dehydrogenase (ubiquinone), EC 1.1.2.3
   L-lactate + Ubiquinone-8 → Pyruvate + Ubiquinol-8  (cytosol)
   Genes: BC35_RS03830

29. L-Lactate dehydrogenase (menaquinone), EC 1.1.2.3
   L-lactate + Menaquinone 8 → Menaquinol 8 + Pyruvate  (cytosol)
   Genes: BC35_RS03830

30. Lactaldehyde reductase (glycolaldehyde)
   glycolaldehyde + H+ + NADH ⇌ 1,2-Ethanediol + NAD+  (cytosol)
   Genes: WP_000013588.1 or BC35_RS07640

31. Malic Enzyme (NADP), EC 1.1.1.40
   L-malate + NADP+ → CO2 + NADPH + Pyruvate  (cytosol)
   Genes: BC35_RS09045

32. Dihydroxyacetone phosphotransferase, EC 2.7.1.121
   glycerone + Phosphoenolpyruvate → Dihydroxyacetone phosphate + Pyruvate  (cytosol)
   Genes: BC35_RS16030 or BC35_RS16030 or BC35_RS16030 or BC35_RS16025 or BC35_RS16030 or BC35_RS16020

33. Methylglyoxal Synthase, EC 4.2.3.3
   Dihydroxyacetone phosphate → methylglyoxal + phosphate  (cytosol)
   Genes: BC35_RS19275 or WP_000424181.1

34. phosphoenolpyruvate carboxylase, EC 4.1.1.31
   CO2 + H2O + Phosphoenolpyruvate → H+ + Oxaloacetate + phosphate  (cytosol)
   Genes: BC35_RS01550 or WP_001005582.1

35. Pyrophosphate:oxaloacetate carboxy-lyase (transphosphorylating)
   Oxaloacetate + Diphosphate → CO2 + Phosphoenolpyruvate + phosphate  (cytosol)
   Genes: BC35_RS07020 or WP_000122080.1

Genes: WP_000286494.1, WP_000048659.1, WP_001075665.1, WP_000115947.1, WP_001301920.1, BC35_RS15825, BC35_RS09085, WP_000044300.1, BC35_RS23070, BC35_RS0127440, WP_000168421.1, WP_000751612.1, BC35_RS06035, BC35_RS09770, WP_000095707.1, WP_001301837.1, BC35_RS05070, WP_000816280.1, BC35_RS19250, BC35_RS20705, BC35_RS20700, BC35_RS24520, BC35_RS15125, BC35_RS22510, BC35_RS03910, WP_001186359.1, BC35_RS16030, BC35_RS16025, BC35_RS16020, BC35_RS10570, BC35_RS14765, WP_000097342.1, BC35_RS02880, WP_001052715.1, WP_001013510.1, BC35_RS22385, BC35_RS24050, BC35_RS03920, BC35_RS14845, WP_000013588.1, BC35_RS07640, WP_001237796.1, BC35_RS13505, BC35_RS03830, BC35_RS09045, BC35_RS19275, WP_000424181.1, BC35_RS19570, BC35_RS06040, BC35_RS01575, BC35_RS01570, BC35_RS19980, BC35_RS19575, BC35_RS14755, BC35_RS19715, BC35_RS01550, WP_001005582.1, WP_000661633.1, BC35_RS21555, WP_000855395.1, WP_000038002.1, BC35_RS22550, BC35_RS07020, WP_000122080.1, WP_000582946.1, BC35_RS09765, WP_000086716.1, WP_000815358.1